Cardiolipin Biosynthesis CL(12:0/i-13:0/i-13:0/i-15:0) (SMP0267761)

Organism: Mus musculus
Category: Metabolite Pathway / Metabolic

Summary
Cardiolipin (CL) is an important component of the inner mitochondrial membrane where it constitutes about 20% of the total lipid composition. It is essential for the optimal function of numerous enzymes that are involved in mitochondrial energy metabolism (Wikipedia). Cardiolipin biosynthesis occurs mainly in the mitochondria, but there also exists an alternative synthesis route for CDP-diacylglycerol that takes place in the endoplasmic reticulum. This second route may supplement this pathway. All membrane-localized enzymes are coloured dark green in the image. First, dihydroxyacetone phosphate (or glycerone phosphate) from glycolysis is used by the cytosolic enzyme glycerol-3-phosphate dehydrogenase [NAD(+)] to synthesize sn-glycerol 3-phosphate. Second, the mitochondrial outer membrane enzyme glycerol-3-phosphate acyltransferase esterifies an acyl-group to the sn-1 position of sn-glycerol 3-phosphate to form 1-acyl-sn-glycerol 3-phosphate (lysophosphatidic acid or LPA). Third, the enzyme 1-acyl-sn-glycerol-3-phosphate acyltransferase converts LPA into phosphatidic acid (PA or 1,2-diacyl-sn-glycerol 3-phosphate) by esterifying an acyl-group to the sn-2 position of the glycerol backbone. PA is then transferred to the inner mitochondrial membrane to continue cardiolipin synthesis. Fourth, magnesium-dependent phosphatidate cytidylyltransferase catalyzes the conversion of PA into CDP-diacylglycerol. Fifth, CDP-diacylglycerol--glycerol-3-phosphate 3-phosphatidyltransferase synthesizes phosphatidylglycerophosphate (PGP). Sixth, phosphatidylglycerophosphatase and protein-tyrosine phosphatase dephosphorylates PGP to form phosphatidylglycerol (PG). Last, cardiolipin synthase catalyzes the synthesis of cardiolipin by transferring a phosphatidyl group from a second CDP-diacylglycerol to PG. It requires a divalent metal cation cofactor.

Reactions among these elements
1. Dihydroxyacetone phosphate + NADH => Glycerol 3-phosphate + NAD; catalyst: Glycerol-3-phosphate dehydrogenase [NAD(+)], cytoplasmic (Gpd1)
2. Lauroyl-CoA + Glycerol 3-phosphate => Coenzyme A + LysoPA(12:0/0:0); catalyst: Glycerol-3-phosphate acyltransferase (Gpam), glycerol-3-phosphate acyltransferase

Proteins
Glycerol-3-phosphate dehydrogenase [NAD(+)], cytoplasmic (Gpd1, P13707); Glycerol-3-phosphate dehydrogenase [NAD(+)], cytoplasmic (Gpd1, Q5DTS5); 1-Acyl-sn-glycerol-3-phosphate acyltransferase epsilon (Agpat5, Q9D1E8); 1-acyl-sn-glycerol-3-phosphate acyltransferase epsilon (Agpat5, Q8CGN6); Phosphatidate cytidylyltransferase 2 (Cds2, Q99L43); Phosphatidate cytidylyltransferase 2 (Cds2, Q6NSU1); CDP-diacylglycerol--glycerol-3-phosphate 3-phosphatidyltransferase, mitochondrial (Pgs1, Q8BHF7); CDP-diacylglycerol--glycerol-3-phosphate 3-phosphatidyltransferase, mitochondrial (Pgs1, Q8R4R7); Phosphatidylglycerophosphatase and protein-tyrosine phosphatase 1 (Ptpmt1, Q66GT5); Phosphatidylglycerophosphatase and protein-tyrosine phosphatase 1 (Ptpmt1, Q9D622); Glycerol-3-phosphate acyltransferase; Cardiolipin synthase

Genes in the diagram
Gpam, Crls1

Metabolites
CDP-DG(i-13:0/i-15:0); Coenzyme A; Cytidine monophosphate; Cytidine triphosphate; Dihydroxyacetone phosphate; Glycerol 3-phosphate; Hydrogen Ion; Isotridecanoyl-CoA; Lauroyl-CoA; LysoPA(12:0/0:0); NAD; NADH; PG(16:0/16:0); Phosphate; Pyrophosphate; Water

References
PMID 3027100, PMID 3755721, PMID 3015943, PMID 1721057, PMID 16682971, PMID 16141072